One subsystem of Path2Models BMID000000140422, a genome-scale metabolic model of Frateuria aurantia (strain ATCC 33424 / DSM 6220 / NBRC 3245 / NCIMB 13370): 3 reactions and 2 genes.
The model assigns no subsystems; reactions are grouped by the KEGG pathway of their KEGG reaction, so a group may be only a fragment of its pathway. Arrows are two-way because the pipeline did not curate directions.

1. Digalactosylceramide galactohydrolase, EC 3.2.1.22
   H2O + lactosyl-N-acylsphingosine <=> D-galactosyl-N-acylsphingosine + D-galactopyranose  (intracellular)
   Genes: Fraau_1372
   KEGG R04019, R06094

2. UDP-glucose:N-acylsphingosine D-glucosyltransferase, EC 2.4.1.80
   H(+) + UDP + beta-D-glucosyl-(1<->1)-ceramide <=> N-acylsphingosine + UDP-D-glucose(2-)  (intracellular)
   Genes: Fraau_3206
   KEGG R01497, R06275

3. D-Glucosyl-N-acylsphingosine glucohydrolase, EC 3.2.1.45, 3.2.1.62
   H2O + beta-D-glucosyl-(1<->1)-ceramide <=> N-acylsphingosine + D-glucopyranose  (intracellular)
   Genes: Fraau_3206
   KEGG R01498

Subsystem: Sphingolipid metabolism